One subsystem of Path2Models BMID000000141510, a genome-scale metabolic model of Yersinia pestis (strain Pestoides F): 7 reactions and 6 genes.
The model assigns no subsystems; reactions are grouped by the KEGG pathway of their KEGG reaction, so a group may be only a fragment of its pathway. Arrows are two-way because the pipeline did not curate directions.

- H2O + crotonoyl-CoA(4-) ⇌ (S)-3-hydroxybutanoyl-CoA(4-) in the intracellular. (S)-3-Hydroxybutanoyl-CoA hydro-lyase (EC 4.2.1.-, 4.2.1.116, 4.2.1.17, 4.2.1.55), encoded by YPDSF_2013 or YPDSF_3386.
- H(+) + NADH(2-) + acetoacetyl-CoA(4-) ⇌ (S)-3-hydroxybutanoyl-CoA(4-) + NAD(+) in the intracellular. (S)-3-Hydroxybutanoyl-CoA:NAD+ oxidoreductase (EC 1.1.1.157, 1.1.1.211, 1.1.1.35), encoded by YPDSF_2013 or YPDSF_3386.
- CoA + 2-oxoadipate(2-) + NAD(+) ⇌ NADH(2-) + CO(2) + glutaryl-CoA(5-) in the intracellular. 2-oxoadipate dehydrogenase complex (EC 1.2.1.52, 1.2.4.2, 1.8.1.4, 2.3.1.61), encoded by YPDSF_2584.
- H(+) + 5-hydroxy-L-kynurenine ⇌ CO(2) + 5-hydroxykynurenamine in the intracellular. 5-Hydroxykynurenamine decarboxy-lyase (EC 4.1.1.28), encoded by YPDSF_2502.
- H(+) + 5-hydroxy-L-tryptophan zwitterion ⇌ CO(2) + serotonin in the intracellular. 5-Hydroxy-L-tryptophan decarboxy-lyase (EC 4.1.1.28), encoded by YPDSF_2502.
- H(+) + L-tryptophan zwitterion ⇌ CO(2) + tryptaminium in the intracellular. L-Tryptophan decarboxy-lyase (EC 4.1.1.28), encoded by YPDSF_2502.
- 2 H(+) + 2 hydrogen peroxide + 2 superoxide + Cinnavalininate ⇌ 2 3-hydroxyanthranilate + 4 dioxygen in the intracellular. R02670 (EC 1.11.1.21, 1.11.1.6), encoded by YPDSF_2486 or YPDSF_3041.

Genes: YPDSF_2013, YPDSF_3386, YPDSF_2486, YPDSF_3041, YPDSF_2502, YPDSF_2584

Subsystem: Tryptophan metabolism